# Nicotinate and nicotinamide metabolism - Staphylococcus aureus RF122
KEGG pathway sab00760
Organism: Staphylococcus aureus RF122 (Prokaryotes > Bacteria > Bacilli > Staphylococcus)
Derived from the reference map by orthology, which does not show that the pathway is active here.
Class: Metabolism > Metabolism of cofactors and vitamins

Reactions
* Nicotinate D-ribonucleotide <=> Deamino-NAD+. ATP + Nicotinate D-ribonucleotide <=> Diphosphate + Deamino-NAD+ (R03005, EC 2.7.7.18). Catalysed by nicotinate-nucleotide adenylyltransferase: SAB1466c.
* Deamino-NAD+ => NAD+. ATP + Deamino-NAD+ + Ammonia <=> AMP + Diphosphate + NAD+ (R00189, EC 6.3.1.5). Catalysed by NAD+ synthase: SAB1849c.
* Nicotinate D-ribonucleotide <=> Nicotinate. Nicotinate D-ribonucleotide + Diphosphate + ADP + Orthophosphate <=> Nicotinate + 5-Phospho-alpha-D-ribose 1-diphosphate + ATP + H2O + H+ (R01724, EC 6.3.4.21). Catalysed by nicotinate phosphoribosyltransferase: SAB1850c.
* Nicotinate D-ribonucleoside <=> Nicotinate. Nicotinate D-ribonucleoside + Orthophosphate <=> Nicotinate + alpha-D-Ribose 1-phosphate + H+ (R02295, EC 2.4.2.1). Catalysed by purine-nucleoside phosphorylase: deoD2 (SAB2022), deoD1 (SAB0075).
* Nicotinamide D-ribonucleotide <=> NAD+. ATP + Nicotinamide D-ribonucleotide <=> Diphosphate + NAD+ (R00137, EC 2.7.7.18). Catalysed by nicotinate-nucleotide adenylyltransferase: SAB1466c.
* NAD+ => NADP+. ATP + NAD+ <=> ADP + NADP+ (R00104, EC 2.7.1.23). Catalysed by NAD+ kinase: SAB0873.
* NAD+ => Nicotinamide. NAD+ + Histone N6-acetyl-L-lysine + H2O <=> Nicotinamide + Histone-L-lysine + O-Acetyl-ADP-ribose + H+ (R10633, EC 2.3.1.286). Catalysed by NAD-dependent protein deacetylase/lipoamidase: SAB2078.
* NAD+ => Nicotinamide. NAD+ + Protein N6-acetyl-L-lysine + H2O <=> Nicotinamide + Protein lysine + O-Acetyl-ADP-ribose + H+ (R10634, EC 2.3.1.286). Catalysed by NAD-dependent protein deacetylase/lipoamidase: SAB2078.
* Nicotinamide-beta-riboside <=> Nicotinamide. Nicotinamide-beta-riboside + Orthophosphate <=> Nicotinamide + alpha-D-Ribose 1-phosphate (R02294, EC 2.4.2.1). Catalysed by purine-nucleoside phosphorylase: deoD2, deoD1.
